A KEGG organism pathway
Organism: Blautia hansenii (Prokaryotes > Bacteria > Clostridia > Blautia)
Derived from the reference map by orthology, which does not show that the pathway is active here.

[Reaction sequence 1]
1) alpha-D-Glucose => alpha-D-Glucose 6-phosphate. ATP + alpha-D-Glucose <=> ADP + alpha-D-Glucose 6-phosphate (R01786, EC 2.7.1.2). Catalysed by glucokinase: CGC63_03350.
2) alpha-D-Glucose 6-phosphate <=> D-Fructose 6-phosphate (R13199, EC 5.3.1.9). Catalysed by glucose-6-phosphate isomerase: CGC63_01945, CGC63_04505.
3) D-Fructose 6-phosphate => D-Fructose 1,6-bisphosphate. ATP + D-Fructose 6-phosphate <=> ADP + D-Fructose 1,6-bisphosphate (R00756, EC 2.7.1.11). Catalysed by 6-phosphofructokinase 1: pfkA (CGC63_14790); ATP-dependent phosphofructokinase / diphosphate-dependent phosphofructokinase: CGC63_04490, CGC63_04990, CGC63_11220, CGC63_12005.
4) D-Fructose 1,6-bisphosphate <=> Glycerone phosphate + D-Glyceraldehyde 3-phosphate (R01068, EC 4.1.2.13). Catalysed by fructose-bisphosphate aldolase, class II: CGC63_04470, fba (CGC63_11215).
5) Glycerone phosphate <=> D-Glyceraldehyde 3-phosphate. D-Glyceraldehyde 3-phosphate <=> Glycerone phosphate (R01015, EC 5.3.1.1). Catalysed by triosephosphate isomerase (TIM): CGC63_04495, CGC63_10530.
6) D-Glyceraldehyde 3-phosphate <=> 3-Phospho-D-glyceroyl phosphate. D-Glyceraldehyde 3-phosphate + Orthophosphate + NAD+ <=> 3-Phospho-D-glyceroyl phosphate + NADH + H+ (R01061, EC 1.2.1.12). Catalysed by glyceraldehyde 3-phosphate dehydrogenase (phosphorylating): gap (CGC63_10540).
7) 3-Phospho-D-glyceroyl phosphate <=> 3-Phospho-D-glycerate. ATP + 3-Phospho-D-glycerate <=> ADP + 3-Phospho-D-glyceroyl phosphate (R01512, EC 2.7.2.3). Catalysed by phosphoglycerate kinase: pgk (CGC63_10535).
8) 3-Phospho-D-glycerate <=> 2-Phospho-D-glycerate. 2-Phospho-D-glycerate <=> 3-Phospho-D-glycerate (R01518, EC 5.4.2.12). Catalysed by 2,3-bisphosphoglycerate-independent phosphoglycerate mutase: CGC63_10495; 2,3-bisphosphoglycerate-independent phosphoglycerate mutase: CGC63_13560.
9) 2-Phospho-D-glycerate <=> Phosphoenolpyruvate. 2-Phospho-D-glycerate <=> Phosphoenolpyruvate + H2O (R00658, EC 4.2.1.11). Catalysed by enolase 1/2/3: CGC63_15325.
10) Phosphoenolpyruvate => Pyruvate. ATP + Pyruvate <=> ADP + Phosphoenolpyruvate (R00200, EC 2.7.1.40). Catalysed by pyruvate kinase: pyk (CGC63_05635).

[Reaction sequence 2]
1) D-Fructose 6-phosphate + D-Glyceraldehyde 3-phosphate <=> D-Erythrose 4-phosphate + D-Xylulose 5-phosphate (R01067, EC 2.2.1.1). Catalysed by transketolase: CGC63_14120, CGC63_14125.
2) D-Erythrose 4-phosphate + D-Fructose 6-phosphate <=> Sedoheptulose 7-phosphate + D-Glyceraldehyde 3-phosphate. Sedoheptulose 7-phosphate + D-Glyceraldehyde 3-phosphate <=> D-Erythrose 4-phosphate + D-Fructose 6-phosphate (R08575, EC 2.2.1.2). Catalysed by transaldolase: fsa (CGC63_14130).
3) Sedoheptulose 7-phosphate + D-Glyceraldehyde 3-phosphate <=> D-Ribose 5-phosphate + D-Xylulose 5-phosphate (R01641, EC 2.2.1.1). Catalysed by transketolase: CGC63_14120, CGC63_14125.
4) D-Xylulose 5-phosphate <=> D-Ribulose 5-phosphate. D-Ribulose 5-phosphate <=> D-Xylulose 5-phosphate (R01529, EC 5.1.3.1). Catalysed by ribulose-phosphate 3-epimerase: CGC63_10955.
5) D-Ribulose 5-phosphate <=> D-Ribose 5-phosphate. D-Ribose 5-phosphate <=> D-Ribulose 5-phosphate (R01056, EC 5.3.1.6). Catalysed by ribose 5-phosphate isomerase B: rpiB (CGC63_02610).

[Reaction sequence 3]
1) Oxaloacetate + Acetyl-CoA <=> Citrate. Citrate + CoA <=> Acetyl-CoA + H2O + Oxaloacetate (R00351, EC 2.3.3.1, 2.3.3.5). Catalysed by citrate synthase: CGC63_11690.
2) Citrate => Isocitrate. Citrate <=> cis-Aconitate + H2O (R01325, EC 4.2.1.3). Catalysed by aconitate hydratase: CGC63_01975. Then: Isocitrate <=> cis-Aconitate + H2O (R01900, EC 4.2.1.3). Catalysed by aconitate hydratase: CGC63_01975. Alternatively: Citrate <=> Isocitrate (R01324, EC 4.2.1.3). Catalysed by aconitate hydratase: CGC63_01975.
3) Isocitrate => 2-Oxoglutarate. Isocitrate + NADP+ <=> Oxalosuccinate + NADPH + H+ (R01899, EC 1.1.1.42). Catalysed by isocitrate dehydrogenase: CGC63_07515. Then: Oxalosuccinate <=> 2-Oxoglutarate + CO2 (R00268, EC 1.1.1.42). Catalysed by isocitrate dehydrogenase: CGC63_07515. Alternatively: Isocitrate + NADP+ <=> 2-Oxoglutarate + CO2 + NADPH + H+ (R00267, EC 1.1.1.42). Catalysed by isocitrate dehydrogenase: CGC63_07515.

[Reaction sequence 4]
1) L-Serine => O-Acetyl-L-serine. L-Serine + Acetyl-CoA <=> O-Acetyl-L-serine + CoA (R00586, EC 2.3.1.30). Catalysed by serine O-acetyltransferase: cysE (CGC63_05525).
2) O-Acetyl-L-serine + Hydrogen sulfide => L-Cysteine. O-Acetyl-L-serine + Hydrogen sulfide <=> L-Cysteine + Acetate (R00897, EC 2.5.1.47). Catalysed by cysteine synthase: cysK (CGC63_00700).

[Reaction sequence 5]
1) Acetyl-CoA <=> Acetyl phosphate. Acetyl-CoA + Orthophosphate <=> CoA + Acetyl phosphate (R00230, EC 2.3.1.8). Catalysed by putative phosphotransacetylase: CGC63_02320.
2) Acetyl phosphate <=> Acetate. ATP + Acetate <=> ADP + Acetyl phosphate (R00315, EC 2.7.2.1). Catalysed by acetate kinase: CGC63_08305.

[Reaction sequence 6 (genes listed for only part of it)]
1) CO2 <=> CO. CO + H2O + 2 Oxidized ferredoxin <=> CO2 + 2 Reduced ferredoxin + 2 H+ (R07157, EC 1.2.7.4). Catalysed by anaerobic carbon-monoxide dehydrogenase iron sulfur subunit: CGC63_04510, CGC63_06530; anaerobic carbon-monoxide dehydrogenase catalytic subunit: cooS (CGC63_06525), cooS (CGC63_07980).
2) From the substrate of step 1: CO2 => Formate. Reaction R00134 or R12754. No gene is listed for this step.
3) Formate + Tetrahydrofolate => 10-Formyltetrahydrofolate. Tetrahydrofolate + Formate + ATP <=> ADP + Orthophosphate + 10-Formyltetrahydrofolate (R00943, EC 6.3.4.3). Catalysed by formate--tetrahydrofolate ligase: CGC63_02175, CGC63_07940.
4) 10-Formyltetrahydrofolate => 5,10-Methenyltetrahydrofolate. 5,10-Methenyltetrahydrofolate + H2O <=> 10-Formyltetrahydrofolate + H+ (R01655, EC 3.5.4.9). Catalysed by methylenetetrahydrofolate dehydrogenase (NADP+) / methenyltetrahydrofolate cyclohydrolase: CGC63_07930; methenyltetrahydrofolate cyclohydrolase: CGC63_07935, CGC63_11330.
5) 5,10-Methenyltetrahydrofolate => 5,10-Methylenetetrahydrofolate. 5,10-Methylenetetrahydrofolate + NADP+ <=> 5,10-Methenyltetrahydrofolate + NADPH (R01220, EC 1.5.1.5). Catalysed by methylenetetrahydrofolate dehydrogenase (NADP+) / methenyltetrahydrofolate cyclohydrolase: CGC63_07930.
6) 5,10-Methylenetetrahydrofolate => 5-Methyltetrahydrofolate. 5-Methyltetrahydrofolate + NAD+ <=> 5,10-Methylenetetrahydrofolate + NADH + H+ (R07168, EC 1.5.1.54). Catalysed by methylenetetrahydrofolate reductase (NADH): CGC63_07990.
7) CO + 5-Methyltetrahydrofolate => Tetrahydrofolate + Acetyl-CoA. 5-Methyltetrahydrofolate + Co(I) corrinoid protein + H+ <=> Methyl-Co(III) corrinoid protein + Tetrahydrofolate (R02289, EC 2.1.1.258). Catalysed by 5-methyltetrahydrofolate corrinoid/iron sulfur protein methyltransferase: CGC63_07955. Then: Acetyl-CoA + Co(I) corrinoid protein + H+ <=> CO + Methyl-Co(III) corrinoid protein + CoA (R08433, EC 2.3.1.169). Catalysed by acetyl-CoA synthase: cdhC (CGC63_07970). Alternatively: Tetrahydrofolate + Acetyl-CoA <=> 5-Methyltetrahydrofolate + CoA + CO (R10243, EC 2.1.1.258, 2.3.1.169). Catalysed by acetyl-CoA decarbonylase/synthase, CODH/ACS complex subunit delta: CGC63_07965; acetyl-CoA decarbonylase/synthase, CODH/ACS complex subunit gamma: CGC63_07960; acetyl-CoA synthase: cdhC; 5-methyltetrahydrofolate corrinoid/iron sulfur protein methyltransferase: CGC63_07955.

[Reaction sequence 7 (genes listed for only part of it)]
1) D-Gluconic acid => 2-Dehydro-3-deoxy-D-gluconate. Reaction R01538. No gene is listed for this step.
2) 2-Dehydro-3-deoxy-D-gluconate => 2-Dehydro-3-deoxy-6-phospho-D-gluconate. ATP + 2-Dehydro-3-deoxy-D-gluconate <=> ADP + 2-Dehydro-3-deoxy-6-phospho-D-gluconate (R01541, EC 2.7.1.45). Catalysed by 2-dehydro-3-deoxygluconokinase: CGC63_05475, CGC63_05480, CGC63_07425.
3) 2-Dehydro-3-deoxy-6-phospho-D-gluconate <=> D-Glyceraldehyde 3-phosphate + Pyruvate (R05605, EC 4.1.2.14). Catalysed by 2-dehydro-3-deoxyphosphogluconate aldolase / (4S)-4-hydroxy-2-oxoglutarate aldolase: CGC63_05470.
4) D-Glyceraldehyde 3-phosphate <=> 3-Phospho-D-glyceroyl phosphate. Reaction R01061 (gap), as in step 6 of reaction sequence 1.
5) 3-Phospho-D-glyceroyl phosphate <=> 3-Phospho-D-glycerate. Reaction R01512 (pgk), as in step 7 of reaction sequence 1.

[Reaction sequence 8 (genes listed for only part of it)]
1) 3-Phospho-D-glycerate => 3-Phosphonooxypyruvate. 3-Phospho-D-glycerate + NAD+ <=> 3-Phosphonooxypyruvate + NADH + H+ (R01513, EC 1.1.1.95). Catalysed by D-3-phosphoglycerate dehydrogenase / 2-oxoglutarate reductase: CGC63_09040.
2) 3-Phosphonooxypyruvate => O-Phospho-L-serine. O-Phospho-L-serine + 2-Oxoglutarate <=> 3-Phosphonooxypyruvate + L-Glutamate (R04173, EC 2.6.1.52). Catalysed by phosphoserine aminotransferase: CGC63_09045.
3) O-Phospho-L-serine => L-Serine. Reaction R00582. No gene is listed for this step.

[Further reactions]
- Acetyl-CoA => Malonyl-CoA. ATP + Acetyl-CoA + HCO3- <=> ADP + Orthophosphate + Malonyl-CoA (R00742, EC 6.4.1.2). Catalysed by acetyl-CoA carboxylase, biotin carboxylase subunit: accC (CGC63_10780); acetyl-CoA carboxylase biotin carboxyl carrier protein: accB (CGC63_10790).
- Fumarate <=> (S)-Malate. (S)-Malate <=> Fumarate + H2O (R01082, EC 4.2.1.2). Catalysed by fumarate hydratase subunit alpha: CGC63_11285; fumarate hydratase subunit beta: CGC63_11280.
- Acetyl-CoA <=> Pyruvate. 2 Reduced ferredoxin + Acetyl-CoA + CO2 + 2 H+ <=> 2 Oxidized ferredoxin + Pyruvate + CoA (R01196, EC 1.2.7.1). Catalysed by pyruvate-ferredoxin/flavodoxin oxidoreductase: nifJ (CGC63_11480).
- D-Erythrose 4-phosphate + Glycerone phosphate => Sedoheptulose 1,7-bisphosphate. Sedoheptulose 1,7-bisphosphate <=> Glycerone phosphate + D-Erythrose 4-phosphate (R01829, EC 4.1.2.13). Catalysed by fructose-bisphosphate aldolase, class II: CGC63_04470, fba.
- Acetyl-CoA <=> Pyruvate. Pyruvate + CoA + Oxidized flavodoxin <=> Acetyl-CoA + CO2 + Reduced flavodoxin (R10866, EC 1.2.8.1). Catalysed by pyruvate-ferredoxin/flavodoxin oxidoreductase: nifJ.
- Pyruvate => Phosphoenolpyruvate. ATP + Pyruvate + Orthophosphate <=> AMP + Phosphoenolpyruvate + Diphosphate (R00206, EC 2.7.9.1). Catalysed by pyruvate, orthophosphate dikinase: CGC63_04580.
- D-Glucono-1,5-lactone 6-phosphate => 6-Phospho-D-gluconate. D-Glucono-1,5-lactone 6-phosphate + H2O <=> 6-Phospho-D-gluconate (R02035, EC 3.1.1.31). Catalysed by 6-phosphogluconolactonase: CGC63_05620.
- (S)-Malate <=> Pyruvate. (S)-Malate + NAD+ <=> Pyruvate + CO2 + NADH + H+ (R00214, EC 1.1.1.38). Catalysed by malate dehydrogenase (oxaloacetate-decarboxylating): CGC63_01925, CGC63_06815.
- CO2 <=> Formylmethanofuran. Formylmethanofuran + 2 Oxidized ferredoxin + H2O <=> Methanofuran + 2 Reduced ferredoxin + CO2 + 2 H+ (R03015, EC 1.2.7.12). Catalysed by formylmethanofuran dehydrogenase subunit E: CGC63_00750.
- Acetyl-CoA => 5-Methyl-5,6,7,8-tetrahydromethanopterin. Acetyl-CoA + 5,6,7,8-Tetrahydromethanopterin <=> CoA + 5-Methyl-5,6,7,8-tetrahydromethanopterin + CO (R09096). Catalysed by acetyl-CoA decarbonylase/synthase, CODH/ACS complex subunit delta: CGC63_07965; acetyl-CoA decarbonylase/synthase, CODH/ACS complex subunit gamma: CGC63_07960.
- Oxaloacetate => Phosphoenolpyruvate. ATP + Oxaloacetate <=> ADP + Phosphoenolpyruvate + CO2 (R00341, EC 4.1.1.49). Catalysed by phosphoenolpyruvate carboxykinase (ATP): pckA (CGC63_06330).
- CO => Acetyl-CoA. Acetyl-CoA + Tetrahydrosarcinapterin <=> CoA + 5-Methyl-H4SPT + CO (R10219). Catalysed by acetyl-CoA decarbonylase/synthase, CODH/ACS complex subunit delta: CGC63_07965; acetyl-CoA decarbonylase/synthase, CODH/ACS complex subunit gamma: CGC63_07960.
- D-Ribose 5-phosphate <=> 5-Phospho-alpha-D-ribose 1-diphosphate. ATP + D-Ribose 5-phosphate <=> AMP + 5-Phospho-alpha-D-ribose 1-diphosphate (R01049, EC 2.7.6.1). Catalysed by ribose-phosphate pyrophosphokinase: CGC63_08030, CGC63_14250.
- L-Glutamate => L-threo-3-Methylaspartate. L-threo-3-Methylaspartate <=> L-Glutamate (R00262, EC 5.4.99.1). Catalysed by methylaspartate mutase sigma subunit: CGC63_11310; methylaspartate mutase epsilon subunit: CGC63_11300.
- L-threo-3-Methylaspartate => Mesaconate. L-threo-3-Methylaspartate <=> Mesaconate + Ammonia (R03696, EC 4.3.1.2). Catalysed by methylaspartate ammonia-lyase: CGC63_11295.
- Crotonoyl-CoA => Butanoyl-CoA. Butanoyl-CoA + NAD+ <=> Crotonoyl-CoA + NADH + H+ (R01171, EC 1.3.1.44). Catalysed by enoyl-[acyl-carrier protein] reductase / trans-2-enoyl-CoA reductase (NAD+): CGC63_05770.
- alpha-D-Glucose 6-phosphate <=> beta-D-Fructose 6-phosphate (R02740, EC 5.3.1.9). Catalysed by glucose-6-phosphate isomerase: CGC63_01945, CGC63_04505.
- L-Serine => Ammonia + Pyruvate. L-Serine <=> Pyruvate + Ammonia (R00220, EC 4.3.1.17, 4.3.1.19). Catalysed by L-serine dehydratase: sdaAA (CGC63_09065), sdaAB (CGC63_09070); threonine dehydratase: CGC63_08235.
- Ammonia => Carbamoyl phosphate. ATP + Ammonia + HCO3- <=> ADP + Carbamoyl phosphate + H2O (R00150, EC 2.7.2.2). Catalysed by carbamate kinase: CGC63_04245.
- Formylmethanofuran => Formate. Formylmethanofuran + H2O <=> Formate + Methanofuran (R08060, EC 1.2.7.12). Catalysed by formylmethanofuran dehydrogenase subunit E: CGC63_00750.

Name of this pathway: Carbon metabolism - Blautia hansenii
KEGG pathway bhan01200
Class: Pathway map

Carbon metabolism is the most basic aspect of life. This map presents an overall view of central carbon metabolism, where the number of carbons is shown for each compound denoted by a circle, excluding a cofactor (CoA, CoM, THF, or THMPT) that is replaced by an asterisk. The map contains carbon utilization pathways of glycolysis (map00010), pentose phosphate pathway (map00030), and citrate cycle (map00020), and six known carbon fixation pathways (map00710 and map00720) as well as some pathways of methane metabolism (map00680). The six carbon fixation pathways are: (1) reductive pentose phosphate cycle (Calvin cycle) in plants and cyanobacteria that perform oxygenic photosynthesis, (2) reductive citrate cycle in photosynthetic green sulfur bacteria and some chemolithoautotrophs, (3) 3-hydroxypropionate bi-cycle in photosynthetic green nonsulfur bacteria, two variants of 4-hydroxybutyrate pathways in Crenarchaeota called (4) hydroxypropionate-hydroxybutyrate cycle and (5) dicarboxylate-hydroxybutyrate cycle, and (6) reductive acetyl-CoA pathway in methanogenic bacteria.

[Modules complete in this genome]
- Cysteine biosynthesis, serine => cysteine (M00021)
- Citrate cycle, first carbon oxidation, oxaloacetate => 2-oxoglutarate (M00010)
- Glycolysis, core module involving three-carbon compounds (M00002)
- PRPP biosynthesis, ribose-5P => PRPP (M00005)
- Glycolysis (Embden-Meyerhof pathway), glucose => pyruvate (M00001)
- Pentose phosphate pathway, non-oxidative phase, fructose-6P => ribose-5P (M00007)
- Phosphate acetyltransferase-acetate kinase pathway, acetyl-CoA => acetate (M00579)
- Pyruvate oxidation, pyruvate => acetyl-CoA (M00307)
